# Biotin metabolism - Chryseobacterium sp. JV274
KEGG pathway chrj00780
Organism: Chryseobacterium sp. JV274 (Prokaryotes > Bacteria > Bacteroidota > Chryseobacterium)
Derived from the reference map by orthology, which does not show that the pathway is active here.
Class: Metabolism > Metabolism of cofactors and vitamins

## Biotin biosynthesis, pimeloyl-ACP/CoA => biotin (module M00123, complete in this genome)
Step 1: Pimeloyl-[acyl-carrier protein] => 8-Amino-7-oxononanoate. Pimeloyl-[acyl-carrier protein] + L-Alanine <=> 8-Amino-7-oxononanoate + Acyl-carrier protein + CO2 (R10124, EC 2.3.1.47). Catalysed by 8-amino-7-oxononanoate synthase: CHRYMOREF3P_0472.
Step 2: New starting compound: Pimeloyl-CoA => 8-Amino-7-oxononanoate. Pimeloyl-CoA + L-Alanine <=> 8-Amino-7-oxononanoate + CoA + CO2 (R03210, EC 2.3.1.47). Catalysed by 8-amino-7-oxononanoate synthase: CHRYMOREF3P_0472.
Step 3: 8-Amino-7-oxononanoate => 7,8-Diaminononanoate. S-Adenosyl-L-methionine + 8-Amino-7-oxononanoate <=> S-Adenosyl-4-methylthio-2-oxobutanoate + 7,8-Diaminononanoate (R03231, EC 2.6.1.62). Catalysed by adenosylmethionine---8-amino-7-oxononanoate aminotransferase: bioA (CHRYMOREF3P_0476).
Step 4: 7,8-Diaminononanoate => Dethiobiotin. ATP + 7,8-Diaminononanoate + CO2 <=> ADP + Orthophosphate + Dethiobiotin (R03182, EC 6.3.3.3). Catalysed by dethiobiotin synthetase: bioD (CHRYMOREF3P_0473).
Step 5: Dethiobiotin => Biotin. Dethiobiotin + Sulfur donor + 2 S-Adenosyl-L-methionine + 2 e- + 2 H+ <=> Biotin + 2 L-Methionine + 2 5'-Deoxyadenosine (R01078, EC 2.8.1.6). Catalysed by biotin synthase: bioB (CHRYMOREF3P_0474).

## Pimeloyl-ACP biosynthesis, BioC-BioH pathway, malonyl-ACP => pimeloyl-ACP (module M00572, partly present)
Step 1: Malonyl-[acyl-carrier protein] => Malonyl-[acp] methyl ester. Reaction R09543. No gene is listed for this step.
Step 2: Malonyl-[acp] methyl ester => 3-Ketoglutaryl-[acp] methyl ester. Malonyl-[acp] methyl ester + Malonyl-[acyl-carrier protein] <=> 3-Ketoglutaryl-[acp] methyl ester + CO2 + Acyl-carrier protein (R10115, EC 2.3.1.179, 2.3.1.41). Catalysed by 3-oxoacyl-[acyl-carrier-protein] synthase I: fabB (CHRYMOREF3P_2565); 3-oxoacyl-[acyl-carrier-protein] synthase II: fabF (CHRYMOREF3P_2348), CHRYMOREF3P_2551, fabF (CHRYMOREF3P_3114).
Step 3: 3-Ketoglutaryl-[acp] methyl ester => 3-Hydroxyglutaryl-[acp] methyl ester. 3-Ketoglutaryl-[acp] methyl ester + NADPH + H+ <=> 3-Hydroxyglutaryl-[acp] methyl ester + NADP+ (R10116, EC 1.1.1.100). Catalysed by 3-oxoacyl-[acyl-carrier protein] reductase: CHRYMOREF3P_0909, CHRYMOREF3P_0911, fabG (CHRYMOREF3P_2566), fabG (CHRYMOREF3P_2887), CHRYMOREF3P_4775.
Step 4: 3-Hydroxyglutaryl-[acp] methyl ester => Enoylglutaryl-[acp] methyl ester. 3-Hydroxyglutaryl-[acp] methyl ester <=> Enoylglutaryl-[acp] methyl ester + H2O (R10117, EC 4.2.1.59). Catalysed by 3-hydroxyacyl-[acyl-carrier-protein] dehydratase: CHRYMOREF3P_2556.
Step 5: Enoylglutaryl-[acp] methyl ester => Glutaryl-[acp] methyl ester. Enoylglutaryl-[acp] methyl ester + NADPH + H+ <=> Glutaryl-[acp] methyl ester + NADP+ (R10118, EC 1.3.1.10). Catalysed by enoyl-[acyl-carrier protein] reductase I: CHRYMOREF3P_0002.
Step 6: Glutaryl-[acp] methyl ester => 3-Ketopimeloyl-[acp] methyl ester. Glutaryl-[acp] methyl ester + Malonyl-[acyl-carrier protein] <=> 3-Ketopimeloyl-[acp] methyl ester + CO2 + Acyl-carrier protein (R10119, EC 2.3.1.179, 2.3.1.41). Catalysed by 3-oxoacyl-[acyl-carrier-protein] synthase I: fabB; 3-oxoacyl-[acyl-carrier-protein] synthase II: fabF, CHRYMOREF3P_2551.
Step 7: 3-Ketopimeloyl-[acp] methyl ester => 3-Hydroxypimeloyl-[acp] methyl ester. 3-Ketopimeloyl-[acp] methyl ester + NADPH + H+ <=> 3-Hydroxypimeloyl-[acp] methyl ester + NADP+ (R10120, EC 1.1.1.100). Catalysed by 3-oxoacyl-[acyl-carrier protein] reductase: CHRYMOREF3P_0909, CHRYMOREF3P_0911, fabG, CHRYMOREF3P_4775.
Step 8: 3-Hydroxypimeloyl-[acp] methyl ester => Enoylpimeloyl-[acp] methyl ester. 3-Hydroxypimeloyl-[acp] methyl ester <=> Enoylpimeloyl-[acp] methyl ester + H2O (R10121, EC 4.2.1.59). Catalysed by 3-hydroxyacyl-[acyl-carrier-protein] dehydratase: CHRYMOREF3P_2556.
Step 9: Enoylpimeloyl-[acp] methyl ester => Pimeloyl-[acyl-carrier protein] methyl ester. Enoylpimeloyl-[acp] methyl ester + NADPH + H+ <=> Pimeloyl-[acyl-carrier protein] methyl ester + NADP+ (R10122, EC 1.3.1.10). Catalysed by enoyl-[acyl-carrier protein] reductase I: CHRYMOREF3P_0002.
Step 10: Pimeloyl-[acyl-carrier protein] methyl ester => Pimeloyl-[acyl-carrier protein]. Reaction R09725. No gene is listed for this step.

## Further reactions
8-Amino-7-(carboxyamino)nonanoate => Dethiobiotin. 8-Amino-7-(carboxyamino)nonanoate + ATP <=> Dethiobiotin + ADP + Orthophosphate (R12934, EC 6.3.3.3). Catalysed by dethiobiotin synthetase: bioD.
Biotin => Biotinyl-5'-AMP. ATP + Biotin <=> Diphosphate + Biotinyl-5'-AMP (R01074, EC 6.3.4.15). Catalysed by BirA family transcriptional regulator, biotin operon repressor / biotin---[acetyl-CoA-carboxylase] ligase: CHRYMOREF3P_3145.
Biotinyl-5'-AMP => Holo-[carboxylase]. Biotinyl-5'-AMP + Apo-[carboxylase] <=> AMP + Holo-[carboxylase] (R05145, EC 6.3.4.15). Catalysed by BirA family transcriptional regulator, biotin operon repressor / biotin---[acetyl-CoA-carboxylase] ligase: CHRYMOREF3P_3145.

## Modules complete in this genome
Biotin biosynthesis, pimeloyl-ACP/CoA => biotin (M00123)
